One subsystem of E. coli iJR904 (bioasp/meneco-pp), a genome-scale metabolic model of an organism or community that the file does not name: 194 reactions.
The model file names no subsystems; reactions are grouped by the subsystem or pathway that their identifiers have in BiGG, VMH, KEGG or MetaCyc, so a group may be only a fragment of its pathway.

1. 23cAMP transport via diffusion (extracellular to periplasm)
   2',3'-Cyclic AMP [extraorganism] ⇌ 2',3'-Cyclic AMP [periplasm]

2. 23cCMP transport via diffusion (extracellular to periplasm)
   2',3'-Cyclic CMP [extraorganism] ⇌ 2',3'-Cyclic CMP [periplasm]

3. 23cUMP transport via diffusion (extracellular to periplasm)
   2',3'-Cyclic UMP [extraorganism] ⇌ 2',3'-Cyclic UMP [periplasm]

4. 2,3-diaminopropionate transport via diffusion
   2,3-diaminopropionate [extraorganism] ⇌ 2,3-diaminopropionate [periplasm]

5. Dihydroxyphenylacetaldehyde transport via diffusion (extracellular to periplasm)
   3,4-Dihydroxyphenylacetaldehyde [extraorganism] ⇌ 3,4-Dihydroxyphenylacetaldehyde [periplasm]

6. 3AMP transport via diffusion (extracellular to periplasm)
   3 AMP C10H12N5O7P [extraorganism] ⇌ 3 AMP C10H12N5O7P [periplasm]

7. 3CMP transport via diffusion (extracellular to periplasm)
   3 CMP C9H12N3O8P [extraorganism] ⇌ 3 CMP C9H12N3O8P [periplasm]

8. 3GMP transport via diffusion (extracellular to periplasm)
   Guanosine 3 phosphate C10H12N5O8P [extraorganism] ⇌ Guanosine 3 phosphate C10H12N5O8P [periplasm]

9. 3-hydroxypropionate transport via diffusion (extracellular to periplasm)
   3-Hydroxypropanoate [extraorganism] ⇌ 3-Hydroxypropanoate [periplasm]

10. LalaDgluMdap (tripeptide) transport via diffusion (extracellular to periplasm)
   L-alanine-D-glutamate-meso-2,6-diaminoheptanedioate [extraorganism] ⇌ L-alanine-D-glutamate-meso-2,6-diaminoheptanedioate [periplasm]

11. 3UMP transport via diffusion (extracellular to periplasm)
   3 UMP C9H11N2O9P [extraorganism] ⇌ 3 UMP C9H11N2O9P [periplasm]

12. LalaDgluMdapDala (pentapeptide) transport via diffusion (extracellular to periplasm)
   L-alanine-D-glutamate-meso-2,6-diaminoheptanedioate-D-alanine [extraorganism] ⇌ L-alanine-D-glutamate-meso-2,6-diaminoheptanedioate-D-alanine [periplasm]

13. 5-Dehydro-D-gluconate transport via diffusion (extracellular to periplasm)
   5-Dehydro-D-gluconate [extraorganism] ⇌ 5-Dehydro-D-gluconate [periplasm]

14. 5-Methylthio-D-ribose transport via proton diffusion (extracellular to periplasm)
   5-Methylthio-D-ribose [extraorganism] ⇌ 5-Methylthio-D-ribose [periplasm]

15. 4-aminobutyrate transport via diffusion (extracellular to periplasm)
   4-Aminobutanoate [extraorganism] ⇌ 4-Aminobutanoate [periplasm]

16. Acetoacetate transport via diffusion (extracellular to periplasm)
   Acetoacetate [extraorganism] ⇌ Acetoacetate [periplasm]

17. Acetaldehyde transport via diffusion (extracellular to periplasm)
   Acetaldehyde [extraorganism] ⇌ Acetaldehyde [periplasm]

18. N-acetyl-D-galactosamine 1-phosphate transport via diffusion (extracellular to periplasm)
   N-Acetyl-D-galactosamine 1-phosphate [extraorganism] ⇌ N-Acetyl-D-galactosamine 1-phosphate [periplasm]

19. N-acetyl-D-galactosamine transport via diffusion (extracellular to periplasm)
   N-Acetyl-D-galactosamine [extraorganism] ⇌ N-Acetyl-D-galactosamine [periplasm]

20. N-acetyl-D-glucosamine 1-phosphate transport via diffusion (extracellular to periplasm)
   N-Acetyl-D-glucosamine 1-phosphate [extraorganism] ⇌ N-Acetyl-D-glucosamine 1-phosphate [periplasm]

21. N-Acetyl-D-glucosamine transport via diffusion (extracellular to periplasm)
   N-Acetyl-D-glucosamine [extraorganism] ⇌ N-Acetyl-D-glucosamine [periplasm]

22. N-acetyl-D-mannosamine transport via diffusion (extracellular to periplasm)
   N-Acetyl-D-mannosamine [extraorganism] ⇌ N-Acetyl-D-mannosamine [periplasm]

23. N-acetylmuramate transport via diffusion (extracellular to periplasm)
   N-Acetylmuramate [extraorganism] → N-Acetylmuramate [periplasm]

24. O-Acetyl-L-serine transport via diffusion (extracellular to periplasm)
   O-Acetyl-L-serine [extraorganism] ⇌ O-Acetyl-L-serine [periplasm]

25. Acetate transport via diffusion (extracellular to periplasm)
   Acetate [extraorganism] ⇌ Acetate [periplasm]

26. Adenine transport via diffusion (extracellular to periplasm)
   Adenine [extraorganism] ⇌ Adenine [periplasm]

27. Agmatine transport via diffusion (extracellular to periplasm)
   Agmatine [extraorganism] ⇌ Agmatine [periplasm]

28. Alpha-ketoglutarate transport via diffusion (extracellular to periplasm)
   2-Oxoglutarate [extraorganism] ⇌ 2-Oxoglutarate [periplasm]

29. D-alanyl-D-alanine (DalaDala) transport via diffusion (extracellular to periplasm)
   D-Alanyl-D-alanine [extraorganism] ⇌ D-Alanyl-D-alanine [periplasm]

30. L-alanine transport via diffusion (extracellular to periplasm)
   ala-L [extraorganism] ⇌ ala-L [periplasm]

31. Allose transport via diffusion (extracellular to periplasm)
   all-D [extraorganism] ⇌ all-D [periplasm]

32. AMP transport via diffusion (extracellular to periplasm)
   AMP C10H12N5O7P [extraorganism] ⇌ AMP C10H12N5O7P [periplasm]

33. L-arabinose transport via diffusion (extracellular to periplasm)
   arab-L [extraorganism] ⇌ arab-L [periplasm]

34. L-arginine transport via diffusion (extracellular to periplasm)
   arg-L [extraorganism] ⇌ arg-L [periplasm]

35. L-ascorbate transport via diffusion (extracellular to periplasm)
   ascb-L [extraorganism] ⇌ ascb-L [periplasm]

36. Arsenite transport via diffusion (extracellular to periplasm)
   Arsenite [extraorganism] ⇌ Arsenite [periplasm]

37. L-aspartate transport via diffusion (extracellular to periplasm)
   asp-L [extraorganism] ⇌ asp-L [periplasm]

38. Beta-alanine transport via diffusion (extracellular to periplasm)
   ala-B [extraorganism] ⇌ ala-B [periplasm]

39. Butanesulfonate transport via diffusion (extracellular to periplasm)
   Butanesulfonate [extraorganism] ⇌ Butanesulfonate [periplasm]

40. Calcium (Ca+2) transport via diffusion (extracellular to periplasm), EC 3.6.3.8
   Calcium [extraorganism] ⇌ Calcium [periplasm]

41. Cadmium (Cd+2) transport via diffusion (extracellular to periplasm)
   Cadmium [extraorganism] ⇌ Cadmium [periplasm]

42. L-Cysteinylglycine transport via diffusion (extracellular to periplasm)
   Cys Gly C5H10N2O3S [extraorganism] ⇌ Cys Gly C5H10N2O3S [periplasm]

43. Chitobiose transport via diffusion (extracellular to periplasm)
   N,N'-diacetylchitobiose [extraorganism] ⇌ N,N'-diacetylchitobiose [periplasm]

44. Chloride (Cl-1) transport via diffusion (extracellular to periplasm)
   Chloride [extraorganism] ⇌ Chloride [periplasm]

45. CMP transport via diffusion (extracellular to periplasm)
   CMP C9H12N3O8P [extraorganism] ⇌ CMP C9H12N3O8P [periplasm]

46. D-carnitine transport via diffusion (extracellular to periplasm)
   crn-D [extraorganism] ⇌ crn-D [periplasm]

47. L-carnitine transport via diffusion (extracellular to periplasm)
   L-Carnitine [extraorganism] ⇌ L-Carnitine [periplasm]

48. Copper (Cu+2) transport via diffusion (extracellular to periplasm)
   Copper [extraorganism] ⇌ Copper [periplasm]

49. Copper (Cu+1) transport via diffusion (extracellular to periplasm)
   Cu+ [extraorganism] ⇌ Cu+ [periplasm]

50. Cyanate transport via diffusion (extracellular to periplasm)
   Cyanate [extraorganism] ⇌ Cyanate [periplasm]

51. D-cysteine transport via diffusion (extracellular to periplasm)
   cys-D [extraorganism] ⇌ cys-D [periplasm]

52. D-Alanine transport via diffusion (extracellular to periplasm)
   ala-D [extraorganism] ⇌ ala-D [periplasm]

53. Decanoate transport via diffusion (extracellular to periplasm)
   Decanoate (n-C10:0) [extraorganism] ⇌ Decanoate (n-C10:0) [periplasm]

54. DCMP transport via diffusion (extracellular to periplasm)
   DCMP C9H12N3O7P [extraorganism] ⇌ DCMP C9H12N3O7P [periplasm]

55. 2-dehydro-3-deoxy-D-gluconate transport via diffusion (extracellular to periplasm)
   2-Dehydro-3-deoxy-D-gluconate [extraorganism] ⇌ 2-Dehydro-3-deoxy-D-gluconate [periplasm]

56. Deoxyguanosine transport via diffusion (extracellular to periplasm)
   Deoxyguanosine [extraorganism] ⇌ Deoxyguanosine [periplasm]

57. DIMP transport via diffusion (extracellular to periplasm)
   DIMP C10H12N4O7P [extraorganism] ⇌ DIMP C10H12N4O7P [periplasm]

58. Deoxyinosine transport via diffusion (extracellular to periplasm)
   Deoxyinosine [extraorganism] ⇌ Deoxyinosine [periplasm]

59. Dimethyl sulfoxide transport via diffusion (extracellular to periplasm)
   Dimethyl sulfoxide [extraorganism] ⇌ Dimethyl sulfoxide [periplasm]

60. Dimethyl sulfide transport via diffusion (extracellular to periplasm)
   Dimethyl sulfide [extraorganism] ⇌ Dimethyl sulfide [periplasm]

61. Doxorubicin transport via diffusion (extracellular to periplasm)
   Doxorubicin [extraorganism] ⇌ Doxorubicin [periplasm]

62. D-serine transport via diffusion (extracellular to periplasm)
   ser-D [extraorganism] ⇌ ser-D [periplasm]

63. DUMP transport via diffusion (extracellular to periplasm)
   DUMP C9H11N2O8P [extraorganism] ⇌ DUMP C9H11N2O8P [periplasm]

64. Ethanolamine transport via diffusion (extracellular)
   Ethanolamine [extraorganism] ⇌ Ethanolamine [periplasm]

65. Ethanesulfonate transport via diffusion (extracellular to periplasm)
   Ethanesulfonate [extraorganism] ⇌ Ethanesulfonate [periplasm]

66. Fructose 6-phosphate transport via diffusion (extracellular to periplasm)
   D-Fructose 6-phosphate [extraorganism] ⇌ D-Fructose 6-phosphate [periplasm]

67. Formaldehyde transport via diffusion (extracellular to periplasm)
   Formaldehyde [extraorganism] ⇌ Formaldehyde [periplasm]

68. Iron (III) transport via diffusion (extracellular to periplasm)
   Iron (Fe3+) [extraorganism] ⇌ Iron (Fe3+) [periplasm]

69. Formate transport via diffusion (extracellular to periplasm)
   Formate [extraorganism] ⇌ Formate [periplasm]

70. D-fructose transport via diffusion (extracellular to periplasm)
   D-Fructose [extraorganism] ⇌ D-Fructose [periplasm]

71. L-fucose transport via diffusion (extracellular to periplasm)
   fuc-L [extraorganism] ⇌ fuc-L [periplasm]

72. Fumarate transport via diffusion (extracellular to periplasm)
   Fumarate [extraorganism] ⇌ Fumarate [periplasm]

73. Glycero-3-phosphocholine transport via diffusion (extracellular to periplasm)
   Sn-Glycero-3-phosphocholine [extraorganism] ⇌ Sn-Glycero-3-phosphocholine [periplasm]

74. Glycero-3-phosphoethanolamine transport via diffusion (extracellular to periplasm)
   Sn-Glycero-3-phosphoethanolamine [extraorganism] ⇌ Sn-Glycero-3-phosphoethanolamine [periplasm]

75. Glycerophoglycerol transport via diffusion (extracellular to periplasm)
   Glycerophosphoglycerol [extraorganism] ⇌ Glycerophosphoglycerol [periplasm]

76. Glycero-3-phospho-1-inositol transport via diffusion (extracellular to periplasm)
   Sn-Glycero-3-phospho-1-inositol [extraorganism] ⇌ Sn-Glycero-3-phospho-1-inositol [periplasm]

77. Glycerophosphserine transport via diffusion (extracellular to periplasm)
   Glycerophosphoserine [extraorganism] ⇌ Glycerophosphoserine [periplasm]

78. Glucose 6-phosphate transport via diffusion (extracellular to periplasm)
   D-Glucose 6-phosphate [extraorganism] ⇌ D-Glucose 6-phosphate [periplasm]

79. D-galactose 1-phosphate transport via diffusion (extracellular to periplasm)
   Alpha-D-Galactose 1-phosphate [extraorganism] ⇌ Alpha-D-Galactose 1-phosphate [periplasm]

80. D-galactarte transport via diffusion (extracellular to periplasm)
   galct-D [extraorganism] ⇌ galct-D [periplasm]

81. Galactitol transport via diffusion (extracellular to periplasm)
   Galactitol [extraorganism] ⇌ Galactitol [periplasm]

82. D-galacturonate transport via diffusion (extracellular to periplasm)
   D-Galacturonate [extraorganism] ⇌ D-Galacturonate [periplasm]

83. D-galactose transport via diffusion (extracellular to periplasm)
   D-Galactose [extraorganism] ⇌ D-Galactose [periplasm]

84. D-glucosamine 6-phosphate transport via diffusion (extracellular to periplasm)
   D-Glucosamine 6-phosphate [extraorganism] ⇌ D-Glucosamine 6-phosphate [periplasm]

85. D-glucosamine transport via diffusion (extracellular to periplasm)
   D-Glucosamine [extraorganism] ⇌ D-Glucosamine [periplasm]

86. Gamma-butyrobetaine transport via diffusion (extracellular to periplasm)
   Gamma-butyrobetaine [extraorganism] ⇌ Gamma-butyrobetaine [periplasm]

87. GDP transport via diffusion (extracellular to periplasm)
   GDP C10H12N5O11P2 [extraorganism] ⇌ GDP C10H12N5O11P2 [periplasm]

88. D-glucarate transport via diffusion (extracellular to periplasm)
   D-Glucarate [extraorganism] ⇌ D-Glucarate [periplasm]

89. D-glucuronate 1-phosphate transport via diffusion (extracellular to periplasm)
   D-Glucuronate 1-phosphate [extraorganism] ⇌ D-Glucuronate 1-phosphate [periplasm]

90. D-glucuronat transport via diffusion (extracellular to periplasm)
   D-Glucuronate [extraorganism] ⇌ D-Glucuronate [periplasm]

91. Glucose transport via diffusion (extracellular to periplasm)
   glc-D [extraorganism] ⇌ glc-D [periplasm]

92. L-glutamine transport via diffusion (extracellular to periplasm)
   gln-L [extraorganism] ⇌ gln-L [periplasm]

93. Glyceraldehyde transport via diffusion (extracellular to periplasm)
   D-Glyceraldehyde [extraorganism] ⇌ D-Glyceraldehyde [periplasm]

94. Glycine betaine transport via diffusion (extracellular to periplasm)
   Glycine betaine [extraorganism] ⇌ Glycine betaine [periplasm]

95. Glycerol-3-phosphate transport via diffusion (extracellular to periplasm)
   Glycerol 3-phosphate [extraorganism] ⇌ Glycerol 3-phosphate [periplasm]

96. GMP transport via diffusion (extracellular to periplasm)
   GMP C10H12N5O8P [extraorganism] ⇌ GMP C10H12N5O8P [periplasm]

97. Guanosine transport via diffusion (extracellular to periplasm)
   Guanosine [extraorganism] ⇌ Guanosine [periplasm]

98. Glutathione (ox) transport via diffusion (extracellular to periplasm)
   Oxidized glutathione [extraorganism] ⇌ Oxidized glutathione [periplasm]

99. Hydrogen peroxide transport via diffusion (external)
   Hydrogen peroxide [extraorganism] ⇌ Hydrogen peroxide [periplasm]

100. H2O transport via diffusion (extracellular to periplasm)
   H2O [extraorganism] ⇌ H2O [periplasm]

101. H2s transport via diffusion (extracellular to periplasm)
   Hydrogen sulfide [extraorganism] ⇌ Hydrogen sulfide [periplasm]

102. Hydrogen transport via diffusion (extracellular to periplasm)
   Hydrogen [extraorganism] ⇌ Hydrogen [periplasm]

103. L-histidine transport via diffusion (extracellular to periplasm)
   his-L [extraorganism] ⇌ his-L [periplasm]

104. L-homoserine transport via diffusion (extracellular to periplasm)
   hom-L [extraorganism] ⇌ hom-L [periplasm]

105. 3-(3-hydroxyphenyl)propionate transport via diffusion (extracellular to periplasm)
   3-(3-hydroxy-phenyl)propionate [extraorganism] ⇌ 3-(3-hydroxy-phenyl)propionate [periplasm]

106. Hexanoate transport via diffusion (extracellular to periplasm)
   Hexanoate (n-C6:0) [extraorganism] ⇌ Hexanoate (n-C6:0) [periplasm]

107. Hypoxanthine transport via diffusion (extracellular to periplasm)
   Hypoxanthine [extraorganism] ⇌ Hypoxanthine [periplasm]

108. Proton transport via diffusion (extracellular to periplasm)
   H+ [extraorganism] ⇌ H+ [periplasm]

109. L-idonate transport via diffusion (extracellular to periplasm)
   idon-L [extraorganism] ⇌ idon-L [periplasm]

110. L-isoleucine transport via diffusion (extracellular to periplasm)
   ile-L [extraorganism] ⇌ ile-L [periplasm]

111. IMP transport via diffusion (extracellular to periplasm)
   IMP C10H11N4O8P [extraorganism] ⇌ IMP C10H11N4O8P [periplasm]

112. Indole transport via diffusion (extracellular to periplasm)
   Indole [extraorganism] ⇌ Indole [periplasm]

113. Inositol transport via diffusion (extracellular to periplasm)
   Myo-Inositol [extraorganism] ⇌ Myo-Inositol [periplasm]

114. Isethionate transport via diffusion (extracellular to periplasm)
   Isethionic acid [extraorganism] ⇌ Isethionic acid [periplasm]

115. Potassium transport via diffusion (extracellular to periplasm)
   Potassium [extraorganism] ⇌ Potassium [periplasm]

116. L-alanyl-D-glutamate transport via diffusion (extracellular to periplasm)
   L-alanine-D-glutamate [extraorganism] ⇌ L-alanine-D-glutamate [periplasm]

117. L-alanyl-L-glutamate transport via diffusion (extracellular to periplasm)
   L-alanine-L-glutamate [extraorganism] ⇌ L-alanine-L-glutamate [periplasm]

118. Lactose transport via diffusion (extracellular to periplasm)
   Lactose C12H22O11 [extraorganism] ⇌ Lactose C12H22O11 [periplasm]

119. L-leucine transport via diffusion (extracellular to periplasm)
   leu-L [extraorganism] ⇌ leu-L [periplasm]

120. Lipoate transport via diffusion (extracellular to periplasm)
   Lipoate [extraorganism] ⇌ Lipoate [periplasm]

121. L-lysine transport via diffusion (extracellular to periplasm)
   lys-L [extraorganism] ⇌ lys-L [periplasm]

122. L-Lyxose transport via diffusion (extracellular to periplasm)
   lyx-L [extraorganism] ⇌ lyx-L [periplasm]

123. D-Malate transport via diffusion (extracellular to periplasm)
   mal-D [extraorganism] ⇌ mal-D [periplasm]

124. Malate transport via diffusion (extracellular to periplasm)
   mal-L [extraorganism] ⇌ mal-L [periplasm]

125. Mannose 6-phosphate transport via diffusion (extracellular to periplasm)
   D-Mannose 6-phosphate [extraorganism] ⇌ D-Mannose 6-phosphate [periplasm]

126. 2-O-alpha-mannosyl-D-glycerate transport via diffusion (extracellular to periplasm)
   2(alpha-D-Mannosyl)-D-glycerate [extraorganism] ⇌ 2(alpha-D-Mannosyl)-D-glycerate [periplasm]

127. Methanol transport via diffusion (extracellular to periplasm)
   Methanol [extraorganism] ⇌ Methanol [periplasm]

128. D-methionine transport via diffusion (extracellular to periplasm)
   met-D [extraorganism] ⇌ met-D [periplasm]

129. L-methionine transport via diffusion (extracellular to periplasm)
   met-L [extraorganism] ⇌ met-L [periplasm]

130. Magnesium (Mg+2) transport via diffusion (extracellular to periplasm)
   Magnesium [extraorganism] ⇌ Magnesium [periplasm]

131. Minocycline transport via diffusion (extracellular to periplasm)
   Minocycline [extraorganism] ⇌ Minocycline [periplasm]

132. S-methyl-L-methionine transport via diffusion (extracellular to periplasm)
   S-Methyl-L-methionine [extraorganism] ⇌ S-Methyl-L-methionine [periplasm]

133. Mannitol transport via diffusion (extracellular to periplasm)
   D-Mannitol [extraorganism] ⇌ D-Mannitol [periplasm]

134. Manganese (Mn+2) transport via diffusion (extracellular to periplasm)
   Manganese [extraorganism] ⇌ Manganese [periplasm]

135. Nitrious oxide transport via diffusion (extracellular to periplasm)
   Nitrous oxide [extraorganism] ⇌ Nitrous oxide [periplasm]

136. Sodium transport via diffusion (extracellular to periplasm)
   Sodium [extraorganism] ⇌ Sodium [periplasm]

137. Ammonia transport via diffusion (extracellular to periplasm)
   Ammonium [extraorganism] ⇌ Ammonium [periplasm]

138. NMN transport via diffusion (extracellular to periplasm)
   NMN C11H14N2O8P [extraorganism] ⇌ NMN C11H14N2O8P [periplasm]

139. Nitrite transport via diffusion (extracellular to periplasm)
   Nitrite [extraorganism] ⇌ Nitrite [periplasm]

140. Nitrate transport via diffusion (extracellular to periplasm)
   Nitrate [extraorganism] ⇌ Nitrate [periplasm]

141. Superoxide anion transport via diffusion (extracellular to periplasm)
   Superoxide anion [extraorganism] ⇌ Superoxide anion [periplasm]

142. Oxygen transport via diffusion (extracellular to periplasm)
   O2 [extraorganism] ⇌ O2 [periplasm]

143. Octanoate transport via diffusion (extracellular to periplasm)
   Octanoate (n-C8:0) [extraorganism] ⇌ Octanoate (n-C8:0) [periplasm]

144. Ornithine transport via diffusion (extracellular to periplasm)
   Ornithine [extraorganism] ⇌ Ornithine [periplasm]

145. Orotate transport via diffusion (extracellular to periplasm)
   Orotate C5H3N2O4 [extraorganism] ⇌ Orotate C5H3N2O4 [periplasm]

146. Phenethylamine transport via diffusion (extracellular to periplasm)
   Phenethylamine [extraorganism] ⇌ Phenethylamine [periplasm]

147. Phosphate transport via diffusion (extracellular to periplasm)
   Phosphate [extraorganism] ⇌ Phosphate [periplasm]

148. Propanal transport via diffusion (extracellular to periplasm)
   Propanal [extraorganism] ⇌ Propanal [periplasm]

149. Propionate transport via diffusion
   Propionate (n-C3:0) [extraorganism] ⇌ Propionate (n-C3:0) [periplasm]

150. 3-phenylpropionate transport via diffusion (extracellular to periplasm)
   Phenylpropanoate [extraorganism] ⇌ Phenylpropanoate [periplasm]

151. L-Prolinylglycine transport via diffusion (extracellular to periplasm)
   L-Prolinylglycine [extraorganism] ⇌ L-Prolinylglycine [periplasm]

152. L-proline transport via diffusion (extracellular to periplasm)
   pro-L [extraorganism] ⇌ pro-L [periplasm]

153. Psicoselysine transporter via diffusion (extracellular)
   Psicoselysine [extraorganism] ⇌ Psicoselysine [periplasm]

154. Phospho-L-serine transport via diffusion (extracellular to periplasm)
   pser-L [extraorganism] ⇌ pser-L [periplasm]

155. Pyridoxal transport via diffusion (extracellular)
   Pyridoxal [extraorganism] ⇌ Pyridoxal [periplasm]

156. Pyruvate transport via diffusion (extracellular to periplasm)
   Pyruvate [extraorganism] ⇌ Pyruvate [periplasm]

157. Ribose 5-phosphate transport via diffusion (extracellular to periplasm)
   Alpha-D-Ribose 5-phosphate [extraorganism] ⇌ Alpha-D-Ribose 5-phosphate [periplasm]

158. Ribose transport via diffusion (extracellular to periplasm)
   rib-D [extraorganism] ⇌ rib-D [periplasm]

159. L-rhamnose transport via diffusion (extracellular to periplasm)
   L-Rhamnose [extraorganism] ⇌ L-Rhamnose [periplasm]

160. D-sorbitol transport via diffusion (extracellular to periplasm)
   sbt-D [extraorganism] ⇌ sbt-D [periplasm]

161. Shikimate transport via diffusion (extracellular to periplasm)
   Shikimate [extraorganism] ⇌ Shikimate [periplasm]

162. Selenite transport via diffusion (extracellular to periplasm)
   Selenite [extraorganism] ⇌ Selenite [periplasm]

163. SO2 transport via diffusion (extracellular to periplasm)
   Sulfur dioxide [extraorganism] ⇌ Sulfur dioxide [periplasm]

164. Sulfite transport via diffusion (extracellular to periplasm)
   Sulfite [extraorganism] ⇌ Sulfite [periplasm]

165. Sulfate transport via diffusion (extracellular to periplasm)
   Sulfate [extraorganism] ⇌ Sulfate [periplasm]

166. Spermidine transport via diffusion (extracellular to periplasm)
   Spermidine [extraorganism] ⇌ Spermidine [periplasm]

167. Sucrose transport transport via diffusion (extracellular to periplasm)
   Sucrose C12H22O11 [extraorganism] ⇌ Sucrose C12H22O11 [periplasm]

168. Sulfoaceate transport via diffusion (extracellular to periplasm)
   Sulfoacetate [extraorganism] ⇌ Sulfoacetate [periplasm]

169. D-tartrate transport via diffusion (extracellular to periplasm)
   tartr-D [extraorganism] ⇌ tartr-D [periplasm]

170. Taurine transport via diffusion (extracellular to periplasm)
   Taurine C2H7NO3S [extraorganism] ⇌ Taurine C2H7NO3S [periplasm]

171. Thiocyanate transport via diffusion (extracellular to periplasm)
   Thiocyanate [extraorganism] ⇌ Thiocyanate [periplasm]

172. Thymidine transport via diffusion (extracellular to periplasm)
   Thymidine C10H14N2O5 [extraorganism] ⇌ Thymidine C10H14N2O5 [periplasm]

173. Thiamine transport via diffusion (extracellular to periplasm)
   Thiamin [extraorganism] ⇌ Thiamin [periplasm]

174. Phospho-L-threonine transport via diffusion (extracellular to periplasm)
   L-Threonine O-3-phosphate [extraorganism] ⇌ L-Threonine O-3-phosphate [periplasm]

175. L-threonine transport via diffusion (extracellular to periplasm)
   thr-L [extraorganism] ⇌ thr-L [periplasm]

176. Thymine transport via diffusion (extracellular to periplasm)
   Thymine C5H6N2O2 [extraorganism] ⇌ Thymine C5H6N2O2 [periplasm]

177. Trimethylamine N-oxide transport via diffusion (extracellular to periplasm)
   Trimethylamine N-oxide [extraorganism] ⇌ Trimethylamine N-oxide [periplasm]

178. Trimethylamine transport via diffusion (extracellular to periplasm)
   Trimethylamine [extraorganism] ⇌ Trimethylamine [periplasm]

179. L-tryptophan transport via diffusion (extracellular to periplasm)
   trp-L [extraorganism] ⇌ trp-L [periplasm]

180. Thiosulfate transport via diffusion (extracellular to periplasm)
   Thiosulfate [extraorganism] ⇌ Thiosulfate [periplasm]

181. Tetracycline transport via diffusion (extracellular to periplasm)
   Tetracycline [extraorganism] ⇌ Tetracycline [periplasm]

182. Tungstate transport via diffusion (extracellular to periplasm)
   Tungstate [extraorganism] ⇌ Tungstate [periplasm]

183. Tyramine transport via diffusion (extracellular to periplasm)
   Tyramine [extraorganism] ⇌ Tyramine [periplasm]

184. Phopho-L-tyrosine transport via diffusion (extracellular to periplasm)
   Phosphotyrosine [extraorganism] ⇌ Phosphotyrosine [periplasm]

185. UDP-N-acetyl-D-galactosamine transport via diffusion (extracellular to periplasm)
   UDP-N-acetyl-D-galactosamine [extraorganism] ⇌ UDP-N-acetyl-D-galactosamine [periplasm]

186. UDPgalactose transport via diffusion (extracellular to periplasm)
   UDPgalactose [extraorganism] ⇌ UDPgalactose [periplasm]

187. UMP transport via diffusion (extracellular to periplasm)
   UMP C9H11N2O9P [extraorganism] ⇌ UMP C9H11N2O9P [periplasm]

188. Uracil transport via diffusion (extracellular to periplasm)
   Uracil [extraorganism] ⇌ Uracil [periplasm]

189. Urea transport via diffusion (extracellular to periplasm)
   Urea CH4N2O [extraorganism] ⇌ Urea CH4N2O [periplasm]

190. L-valine transport via diffusion (extracellular to periplasm)
   val-L [extraorganism] ⇌ val-L [periplasm]

191. Xanthine transport via diffusion (extracellular to periplasm)
   Xanthine [extraorganism] ⇌ Xanthine [periplasm]

192. Xanthosine transport via diffusion (extracellular to periplasm)
   Xanthosine [extraorganism] ⇌ Xanthosine [periplasm]

193. L-xylulose transport via diffusion (extracellular to periplasm)
   xylu-L [extraorganism] ⇌ xylu-L [periplasm]

194. D-xylose transport via diffusion (extracellular to periplasm)
   xyl-D [extraorganism] ⇌ xyl-D [periplasm]

Subsystem: Transport, Outer Membrane Porin